citrate lyase activation in an organism or community that the file does not name
Subsystem of GCA_036503815.1 (dienerlab/2026_strain_course), a genome-scale metabolic model of an organism or community that the file does not name. It holds 3 reactions and 6 genes.

- ATP + Acetate + Citrate (pro-3S)-lyase (thiol form) -> PPi + H+ + AMP + Citrate (pro-3S)-lyase (acetyl form) in the cytosol. Acetate:citrate-(pro-3S)-lyase(thiol-form) ligase (AMP-forming) (EC 6.2.1.22), encoded by AP027764_1_3206.
- ATP + Dephospho-CoA <-> Adenine + 2'-(5''-triphosphoribosyl)-3'-dephospho-CoA in the cytosol. ATP:3'-dephospho-CoA 5-triphosphoribosyltransferase (EC 2.4.2.52), encoded by AP027764_1_3211.
- H+ + O2 + NADH + phenazine-1-carboxylic acid <-> H2O + CO2 + NAD + 1-hydroxyphenazine in the cytosol. 1-hydroxyphenazine synthase (EC 4.1.3.34), encoded by (AP027764_1_3208 and AP027764_1_3209) or AP027764_1_2180 or AP027764_1_3779.